One subsystem of AGORA2 Bacillus cereus VD118, a genome-scale metabolic model of Bacillus cereus VD118, version 2.01: 4 reactions and 8 genes.

reaction | equation | compartment | EC | gene rule | PMID
N-Acetyl-D-galactosaminyl-(N-acetylneuraminyl)-D-galactosyl-D-glucosylceramide Hydrolase | N-Acetyl-D-galactosaminyl-1,4-beta-N-acetylneuraminyl-2,3-alpha-D- galactosyl-1,4-beta-D-glucosylceramide + H2O <=> N-acetylneuraminate + GA2 | cytosol | - | WP_016105943.1 or IIQ_RS14875 or IIQ_RS19670 | -
(N-Acetylneuraminyl)-D-galactosyl-D-glucosylceramide hydrolase | beta-D-Galactosyl-1,4-beta-D-glucosylceramide + N-acetylneuraminate <=> alpha-N-acetylneuraminosyl-(2->3)-beta-D-galactosyl-(1->4)-beta-D-glucosylceramide(1-) + H2O | cytosol | - | IIQ_RS19670 or WP_016105943.1 or IIQ_RS14875 | -
Sphingomyelin Phosphodiesterase | H2O + sphingomyelin betaine => choline phosphate(1-) + N-acylsphingosine + H+ | cytosol | 3.1.4.12 | WP_016106107.1 or WP_016105866.1 or IIQ_RS21705 or IIQ_RS19200 or IIQ_RS13165 | -
Sialidase, Cytosol (Neu2) | N-acetylneuraminosyl-D-galactosyl-N-acetyl-D-galactosaminyl-(N-acetylneuraminosyl)-D-galactosyl-D-glucosylceramide dianion + H2O => N-acetylneuraminate + ganglioside GM1 | cytosol | - | WP_016105943.1 or IIQ_RS14875 or IIQ_RS19670 | -

Subsystem: Sphingolipid metabolism